GDP-mannose biosynthesis in an organism or community that the file does not name
Subsystem of GCA_009680455.1 (dienerlab/2026_strain_course), a genome-scale metabolic model of an organism or community that the file does not name. It holds 8 reactions and 5 genes.

1. D-glucose-6-phosphate aldose-ketose-isomerase (rxn00558_c0), EC 5.3.1.9
   D-glucose-6-phosphate ⇌ D-fructose-6-phosphate  (cytosol)
   Genes: WKRD01000001_1_353 or WKRD01000005_1_249

2. D-mannose-6-phosphate aldose-ketose-isomerase (rxn00559_c0), EC 5.3.1.8
   D-mannose-6-phosphate ⇌ D-fructose-6-phosphate  (cytosol)
   Genes: WKRD01000001_1_271

3. beta-D-Glucose 6-phosphate ketol-isomerase (rxn02380_c0), EC 5.3.1.9
   beta-D-Glucose 6-phosphate ⇌ D-fructose-6-phosphate  (cytosol)
   Genes: WKRD01000001_1_353 or WKRD01000005_1_249

4. D-Mannose 6-phosphate 1,6-phosphomutase (rxn01329_c0), EC 5.4.2.8
   D-mannose-6-phosphate ⇌ D-Mannose1-phosphate  (cytosol)
   Genes: WKRD01000006_1_123

5. GTP:alpha-D-mannose-1-phosphate guanylyltransferase (rxn00641_c0), EC 2.7.7.13
   GTP + D-Mannose1-phosphate → PPi + GDP-mannose  (cytosol)
   Genes: WKRD01000001_1_271 or WKRD01000001_1_305

6. alpha-D-Glucose 6-phosphate ketol-isomerase (rxn01977_c0), EC 5.3.1.9
   D-glucose-6-phosphate ⇌ beta-D-Glucose 6-phosphate  (cytosol)
   Genes: WKRD01000001_1_353 or WKRD01000005_1_249

7. D-mannose-6-phosphate aldose-ketose-isomerase (rxn15270_c0), EC 5.3.1.8
   D-mannose-6-phosphate ⇌ 6-O-phosphonato-beta-D-fructofuranose  (cytosol)
   Genes: WKRD01000001_1_271

8. alpha-D-Glucose 6-phosphate ketol-isomerase (rxn15364_c0), EC 5.3.1.9
   6-O-phosphonato-alpha-D-glucopyranose ⇌ 6-O-phosphonato-beta-D-fructofuranose  (cytosol)
   Genes: WKRD01000001_1_353 or WKRD01000005_1_249